Exchange/demand reaction in Escherichia coli O26 H11 str CVM10224
Subsystem of AGORA2 Escherichia coli O26 H11 str CVM10224, a genome-scale metabolic model of Escherichia coli O26 H11 str CVM10224, version 2.01. It holds 571 reactions and 103 genes.

- ATP + H2O → ADP + H+ + phosphate in the cytosol. Demand for ATP, Cytosolic, no gene assigned.
- → DNA replication in the cytosol. DNA replication, encoded by BC18_RS06315 and BC18_RS16505 and BC18_RS23210 and BC18_RS11210 and BC18_RS20465 and unknown genes and BC18_RS18370 and unknown gene and BC18_RS23225 and BC18_RS22360 and BC18_RS16900 and BC18_RS25630 and unknown genes and BC18_RS23220 and BC18_RS22010 and BC18_RS08745 and BC18_RS16940 and BC18_RS10605 and BC18_RS23870 and unknown genes.
- → Protein biosynthesis in the cytosol. Protein biosynthesis, encoded by unknown gene and BC18_RS20455 and BC18_RS09935 and BC18_RS17435 and BC18_RS01045 and BC18_RS26115 and BC18_RS21935 and BC18_RS17500 and BC18_RS17470 and BC18_RS12030 and BC18_RS12815 and BC18_RS17475 and BC18_RS03895 and BC18_RS17405 and BC18_RS12820 and BC18_RS17495 and BC18_RS09920 and BC18_RS07695 and BC18_RS08750 and BC18_RS06530 and BC18_RS01150 and BC18_RS17410 and BC18_RS17530 and BC18_RS17455 and BC18_RS23230 and BC18_RS15215 and BC18_RS17365 and BC18_RS17480 and BC18_RS17490 and BC18_RS14840 and BC18_RS25565 and BC18_RS02010 and BC18_RS00860 and BC18_RS17380 and BC18_RS07690 and (BC18_RS17390 or BC18_RS13230) and BC18_RS17400 and BC18_RS17485 and BC18_RS06515 and BC18_RS03080 and BC18_RS17420 and BC18_RS17430 and BC18_RS17450 and BC18_RS11630 and BC18_RS01050 and BC18_RS17745 and BC18_RS09330 and BC18_RS11160 and BC18_RS17465 and (BC18_RS10600 or BC18_RS06730 or BC18_RS13235) and (BC18_RS05115 or BC18_RS18045) and unknown gene and BC18_RS08055 and BC18_RS06830 and BC18_RS02005 and BC18_RS17375 and BC18_RS02000 and BC18_RS15220 and BC18_RS17445 and unknown gene and BC18_RS17460 and BC18_RS12025 and BC18_RS17330 and BC18_RS17415 and BC18_RS00855 and BC18_RS02020 and BC18_RS17385 and BC18_RS12015 and BC18_RS17425 and BC18_RS17535 and BC18_RS22030 and BC18_RS02025 and BC18_RS10160 and BC18_RS19070 and unknown gene and BC18_RS07700 and BC18_RS17440.
- → RNA transcription in the cytosol. RNA transcription, encoded by BC18_RS17370 and BC18_RS08740 and BC18_RS08795 and BC18_RS07710 and BC18_RS07705 and unknown gene and BC18_RS26380 and BC18_RS01130 and unknown gene and BC18_RS13910 and unknown gene and BC18_RS23235 and BC18_RS06520.
Boundary reactions, cytosol, leaves the system: 4-Hydroxy-benzyl alcohol; 5-deoxyribose; 5-Methylthio-D-ribose; S-Adenosyl-4-methylthio-2-oxobutanoate; glycolaldehyde; Hydroquinone; Sodium; Biotin; 5-Deoxyadenosine; glycine betaine; KDO(2)-lipid IV(A) with laurate; [ThiS protein].
Boundary reactions, cytosol, both ways: 4,5-dihydroxy-2,3-pentanedione; Produced biomass; Peptidoglycan polymer (n-1 subunits); 5,6-Dimethylbenzimidazole; Sulfur; Thiocarboxy-[ThiS protein].
Boundary reactions, extracellular space, both ways: 1,5-Diaminopentane; 1-hydroxy S-ibuprofen; 1-hydroxy S-ibuprofen-glucuronide; 1-OH-midazolam-glucuronide; 1-OH-midazolam; 2-Dehydro-3-deoxy-D-gluconate; 2-Demethylmenaquinone 8; 2-hydroxy-atorvastatin-acid / ortho-hydroxy-atorvastatin acid; 2-hydroxy-atorvastatin-acyl-glucuronide; 2-hydroxy-atorvastatin-lactone / ortho-hydroxy-atorvastatin lactone; 2-hydroxy-atorvastatin-lactone-glucuronide; 2-hydroxy-S-ibuprofen; 2-hydroxy S-ibuprofen-glucuronide; 2-Oxobutanoate; 2-Hydroxycarbamazepine; 2-Hydroxy Carbamazepine Glucuronide; 2-Hydroxymetronidazole; 2-Hydroxymetronidazole Glucuronide; (3,4-dihydroxyphenyl)acetate; L-dopa; 3-hydroxy S-ibuprofen; 3-hydroxy S-ibuprofen-glucuronide; 3-Hydroxyphenylacetate; 3-methoxy-acetaminophen; 3-Hydroxycarbamazepine; 3-Hydroxy Carbamazepine Glucuronide; 3-Hydroxydesloratadine; 3-Hydroxydesloratadine Glucuronide; 3-Hydroxy N-Desethylamiodarone (3-Hydroxy_MDEA) (M8); 3-Hydroxy N-Desethylamiodarone Glucuronide (3-Hydroxy_MDEA_Glc) (M15); 3-Hydroxymorphinan; 3-Hydroxymorphinan O-Glucuronide; 4-Aminobutanoate; 4-Aminobenzoate; 4-Dehydroxytempol; 4-Dehydroxytempol 1-O-Glucuronide; 4-OH-midazolam-glucuronide; 4-Hydroxydiclofenac; 4-Hydroxydiclofenac Glucuronide; 4-Hydroxybenzyl Ketoprofen; 4-Hydroxybenzyl Ketoprofen Glucuronide; 4-Hydroxy Levamisole (M1); 4-Hydroxy Levamisole Glucuronide; 4-Hydroxymethamphetamine; 4-Hydroxymethamphetamine Glucuronide; 4-Hydroxypropanolol; 4-Hydroxypropranolol Glucuronide; 4-Hydroxytriazolam; 4-Hydroxy Triazolam Glucuronide; 4-Hydroxyvoriconazole; 4-Hydroxyvoriconazole Glucuronide; 4-OH-midazolam; 5-Fluorouracil; 5-Methyltetrahydrofolate; 5-Hydroxy-Sulfapyridine; 5-Hydroxy-Sulfapyridine-O-Glucuronide; 5-hydroxy-fluvastatin; 5-hydroxy-fluvastatin-glucuronide; 6-beta-OH-gliclazide; 6-beta-OH-gliclazide-glucuronide; 6-hydroxy-fluvastatin; 6-hydroxy-fluvastatin-glucuronide; 7-Aminoclonazepam; 7-beta-OH-gliclazide; 7-beta-OH-gliclazide-glucuronide; 7-Dehydrochenodeoxycholate; 3alpha,12alpha-Dihydroxy-7-oxo-5beta-cholanate; 7-hydroxy-Efavirenz; 7-hydroxy-Efavirenz Glucuronide; 8,14-Dihydroxyefavirenz; 8,14-Dihydroxyefavirenz Glucuronide; 8-hydroxy-Efavirenz; 8-hydroxy-Efavirenz Glucuronide; chenodeoxycholate; L-cysteate(1-); N-Hydroxylated Phenacetin; N-Hydroxylated Phenacetin Glucuronide; R-6-Hydroxywarfarin; R-6-Hydroxywarfarin Glucuronate; R-7-Hydroxywarfarin; R-7-Hydroxy Warfarin Glucuronate; R-8-Hydroxywarfarin; R-8-Hydroxywarfarin Glucuronate; S-4-Hydroxywarfarin; S-4-Hydroxywarfarin Glucuronate; S-6-Hydroxywarfarin; S-6-Hydroxywarfarin Glucuronate; Acetate; Acetyl 4-Aminobenzoylglycine; Acetyl 4-Aminobenzoylglycine Glucuronide; Acetaldehyde; N-acetyl-D-glucosamine; acetaminophen/ paracetamol; Acetaminophen Glucuronide; Acetaminophen glucuronide; Adenosine; Adenosylcobalamin; 2-Oxoglutarate; D-alanine; L-alanine; L-alanyl-L-aspartate; L-alanyl-L-glutamine; L-alanyl-L-glutamate; L-alanylglycine; L-alanyl-L-histidine; L-alanyl-L-leucine; L-alanyl-L-threonine; 4-Hydroxyalprazolam; 4-Hydroxyalprazolam Glucuronide; Alpha-Hydroxyalprazolam; Alpha-Hydroxyalprazolam Glucuronide; Desmethylalfentanil (AM14); Desmethylalfentanil Glucuronide (AM14 Glucuronide); AM1c (cyclosporine); AM1c-glucuronide (cyclosporine); N-(4-Hydroxyphenyl)Propanamide (AM5); N-(4-Hydroxyphenyl)Propanamide Glucuronide (AM5 Glucuronide); Desmethylnoralfentanil (AM6); Desmethylnoralfentanil Glucuronide (AM6 Glucuronide); Amiodarone; Carboxylamiodarone (M12); Carboxylamiodarone Glucuronide (M19); Amiodarone Glucuronide (M16); 4-Aminobenzoylglycine; 4-Aminobenzoylglycine Glucuronide; Oxidation Product Of M3 M6; Amantadine M6 Glucuronide; 7-Amino Nitrozepam; L-arabinose; Arbutin; L-arginine; L-asparagine; arsenite; arsenate; L-aspartate; atorvastatin-acid; atorvastatin-acyl-glucuronide / G2; atorvastatin-ether-glucuronide -G1; atorvastatin-lactone; atorvastatin-lactone-ether-glucuronide / G3; (Bis-(P-Hydroxyphenyl)-Pyridyl-2-Methane; Bis-(P-Hydroxy-Phenyl)-Pyridyl-2-Methane Glucuronide; BILR 355; BILR M10; BILR M12; BILR M14; BILR M15; BILR M16; BILR M7; Bosentan.
Boundary reactions, extracellular space, both ways: Bosentan Glucuronide; Biotin; butanesulfonate; benzoate; Benzoic Acid Glucuronide; Benzamide; calcium(2+); S-carboxy ibuprofen; S-carboxy ibuprofen glucuronide; Cob(I)alamin; Cob(II)alamin; Carbamazepine; Carbamazepine Glucuronide; Cadmium; CD6168; CD6168 Glucuronide; cellobiose; L-cysteinylglycine; Chloramphenicol; Chloramphenicol 3-Glucuronide; Choline; Cholate; Citrate; Chloride; Celecoxib; Carboxycelecoxib; Carboxycelecoxib Glucuronide; Celecoxib Glucuronide; Clopidogrel Carboxylic Acid; Clopidogrel Acyl-Beta-D-Glucuronide; Carbon dioxide; Co2+; L-Carnitine; cerivastatin-M1; cerivastatin-M23; cytosine; crotonobetaine; Cu2+; cerivastatin-M1-glucuronide; cerivastatin-M23-glucuronide; Cyanate; Cytidine; Clonazepam; Deaminated Amiodarone (M5); Deaminated Amiodarone Glucuronide (M14); 2-deoxyadenosine; Diclofenac; Diclofenac Acyl Glucuronide; Deoxycytidine; Di-N-Desethylamiodarone (DDEA); Di-N-Desethylamiodarone Glucuronide Conjugate (DDEA_Glc); Desmethylastemizole; Desmethylastemozole Glucuronide; Gemcitabine; 2,2-Difluorodeoxyuridine; Deoxyguanosine; 5,6-Dihydro-5-fluorouracil; 2,3-dihydroxicinnamic acid; 3-(2,3-Dihydroxyphenyl)propanoate; Digoxin; Digoxin 16-Glucuronide; Deoxyinosine; Deleobuvir; Deleobuvir Glucuronide; Dimethylamine; Dimethyl sulfide; Dimethyl sulfoxide; 5-O-Desmethyl Donepezil; 6-O-Desmethyldonepezil; Donepezil Metabolite M11; Donepezil Metabolite M12; Donepezil Metabolite M13; Donepezil Metabolite M14; Donepezil Metabolite M9; Etravarine Dihydroxylated (M4, M5, M6); Etravarine Dihydroxylated Glucuronide; Dihydroxyvoriconazole; Dihydroxyvoriconazole Glucuronide; Dopamine; 2-deoxy-D-ribose; Deoxyuridine; Dextrorphan; Dextrorphan O-Glucuronide; Efavirenz; Efavirenz Glucuronide; Eltrombopag; Eltrombopag Glucuronide (M2); Eltrombopag M3 (Glucuronide Conjugate); Eltrombopag M4 (Glucuronide Conjugate); Estradiol c; 17beta-estradiol 3-glucosiduronic acid; Estriol c; 16-Glucuronide-estriol; Estrone cytosol; estrone 3-glucosiduronic acid; Ethanolamine; ethanesulfonate; Ethanol; Ezetimibe; Ezetimibe Glucuronide; formaldehyde; 5-Fluorocytosine; Fe2+; Fe3+; Ferrichrome; Folate; Formate; D-Fructose; D-Fructuronate; L-Fucose 1-phosphate; Fumarate; fluvastatin; fluvstatin-glucuronide; des-isopropyl-dihydro-fluvastatin-tetranor; des-isopropyl-dihydro-fluvastatin-tetranor-glucuronide; D-Glucose 6-phosphate; D-Galactose; D-Galactarate; D-Galactonate; galactitol; D-Galacturonate; D-Glucosamine; gamma-butyrobetaine; glucuronide-conjugate of 3-methoxy-acetaminophen; D-glucose; D-gluconate; D-glucarate(2-); D-glucuronate; L-glutamine; Galantamine; Galantamine Glucuronide; L-glutamate; Glycine; Glycyl-L-asparagine; Glycyl-L-aspartate; glycine betaine; Glycerol; Glycerol 3-phosphate; Gly-Cys; Glycyl-L-glutamine; Glycyl-L-glutamate; Glycylleucine; Glycyl-L-methionine; Glycylphenylalanine; Glycylproline; Glycyl-L-tyrosine; Gemfibrozil; Gemfibrozil 1-O-Beta-Glucuronide; Gemfibrozil M1 (4-Ring Hydroxylated Metabolite); Gemfibrozil M2 (Benzyl Alcohol Metabolite).
Boundary reactions, extracellular space, both ways: Gemfibrozil M3 (Benzoic Acid Metabolite); M3 Glucuronide; M2 Glucuronide; M1 Glucuronide; Guanosine; glucuronide-thiomethyl-acetaminophen conjugate; proton; Hydrogen; Water; Hexadecanoate (n-C16:0); hexanesulfonate; Hg2+; L-histidine; Hesperetin; Hesperetin 3,7-Diglucuronide; Hesperetin 3-O-Glucuronide (Aglycone Of Hesperidin); Hesperetin 3-O-Sulfate; Hesperetin 3-O-Glucuronide 7-Sulfate; Hesperetin 7-O-Glucuronide (Aglycone Of Hesperidin); Hesperetin 7-O-Sulfate; Hesperetin 7-O-Glucuronide 3-Sulfate; Hypoxanthine; ibuprofen-S; ibuprofen acyl glucuronide; L-Idonate; L-isoleucine; Indomethacin; Indomethacin Glucuronide; indole-3-acetate; Indole; Inosine; Indinavir; Indanyl Glucuronide M1; Isethionic acid; Isosorbide 5-Mononitrate; Isosorbide 5-Mononitrate 2-Beta-D-Glucuronide; potassium; Ketoprofen (2-(3-Benzoylphenyl)Propionic Acid); Ketoprofen Glucuronide; D-lactate; L-lactate; Lactulose; Lactose; L-leucine; Losartan-E3174/ losartan-M6; Losartan; Losartan-N1-glucuronide; Losartan-M4 (glucuronide derivative); Losartan-N2-glucuronide / Losartan-M7; L-lysine; L-malate; Maltose; Maltohexaose; maltotriose; D-Mannose; D-Mannose 6-phosphate; mannotriose (beta-1,4); Midazolam; Midazolam Glucuronide; Midazolam-Glucuronide; Melibiose; methanol; D-Methionine; L-methionine; L-methionyl-L-alanine; L-methionine-R-sulfoxide; L-Methionine Sulfoxide; magnesium; Misonidazole; Misonidazole Glucuronide; Mn2+; D-Mannitol; 3-(n-Morpholino)Propanesulfonic Acid; Menaquinone 7; Menaquinone 8; Morphine; Morphine 3-Glucuronide; Morphine 6-Glucuronide; methanesulfonate; Metronidazole; Metronidazole Beta-D-Glucuronide; Sodium; Nicotinate; Nicotinamide; Nitrosochloramphenicol; Ammonium; NMN; Nitrite; Nitrate; Nisoldipine (M5); Nisoldipine (M5) Glucuronide; Norverapamil; Norverapamil Glucuronide; Nitrazepam, Benzalin, Neozepam; O2; octadecanoate (n-C18:0); O-Desmethylepigalantamine; O-Desmethylepigalantamine Glucuronide; O-Desmethylgalantamine; O-Desmethylgalantamine Glucuronide; Etravarine Monohydroxylated (M1, M2, M3); Etravarine Monohydroxylated Glucuronide (M7); P-Hydroxyphenobarbital; Phenobarbital O-Glucuronide; Ornithine; phenylacetate; Lead; p-Cresol; L-phenylalanine; Protoheme; p-hydroxyphenylpropionic acid; 3-(3-Hydroxyphenyl)Propionate Glucuronide; Phenacetin Glucuronide; hydrogenphosphate; Pimelate; (R)-Pantothenate; Propionate; Diphosphate; Phenylpropanoate; L-proline; Probenecid; Probenecid Acyl Beta-D-Glucuronide; Prontosil; Prontosil Glucuronide; Propranolol; Propranolol Glucuronide; Paroxetine Mi; Paroxetine Mii; Paroxetine Mii Glucuronide; Paroxetine Mi Glucuronide; Putrescine; pitavastatin; pitavastatin-glucuronide; pravastatin; pravastatin glucuronide; Pyridoxamine; Pyridoxal; Pyridoxine; Ubiquinone-8; R406; Lactam N-Glucuronide Of R406; R529; Glucuronide R529; R788 (Fostamatinib); Regorafenib; regorafenib-N-ß-glucuronide; Repaglinide; Repaglinide Acyl-Beta-D-Glucuronide; D-ribose; Riboflavin.
Boundary reactions, extracellular space, both ways: L-Rhamnose; SKF 104557 (N-Despropyl Ropinirole); SKF 104557 Carbamyl Glucuronide; SKF 96990; SKF 96990 Glucuronide; Hydroxy Ropinirole; SKF 89124 Glucuronide; rosuvastatin; rosuvastatin-glucuronide; Salicin; Sb-611855 (Intermediate Of M3); Sb_Y (Intermediate Of M4); D-glucitol; SCH 488128; SCH 57871; SCH 57871 Glucuronide; selenate; selenite; D-serine; L-serine; Nw 1689 (N-Dealkylated Safinamide); Nw 1689 Acyl Glucuronide; Sulfathiazole; Sulfathiazole Glucuronide; Siroheme; simvastatin-acyl-glucuronide; 2-Sulfamoylacetylphenol; 2-Sulfamoylacetylphenol Glucuronide; simvastatin dihydroxy acid form; SN-38; SN38 glucuronide; sulfate; Spermidine; Sulfinpyrazone; Sulfinpyrazone Glucuronide; Sulfinpyrazone Sulfone; Sulfinpyrazone Sulfone Glucuronide; Sitagliptin; Sitagliptin M3 (Ether Glucuronide Conjugate Of A Hydroxylated Derivative); Sitagliptin M4 (N-Carbomyl Glucuronide Conjugate); Succinate; Sucrose; sulfoacetate; D-Tagaturonate; N-(2-Methyl-3-Chlorophenyl)-Anthranilic Acid; Taurine; Troglitazone; Troglitazone Glucuronide; 5,6,7,8-Tetrahydrofolate; Thiamin; L-threonine; thiomethyl-sulphoxide-conjugate-acetaminophen; Thymidine; Tolfenamic Acid; Tolfenamic Acid 1A; Tolfenamic Acid 1B; Tolfenamic Acid 1X; Tolfenamic Acid 2; Tolfenamic Acid 2A; Tolfenamic Acid 3; Tolfenamic Acid 4; N-(2-Hydroxymethyl-3-Chlorophenyl)-Anthranilic Acid; N-(2-Hydroxymethyl-3-Chloro-4-Hydroxyphenyl)-Anthranilic Acid; N-(2-Formyl-3-Chlorophenyl) Anthranilic Acid; N-(2-Methyl-3- Chloro-4-Hydroxyphenyl)-Anthranilic Acid; Tolfenamic Acid M4A; N-(2-Methyl-3-Chloro-5-Hydroxyphenyl)-Anthranilic Acid; Tolfenamic Acid M5A; Tolfenamic Acid M5B; N-(2-Carboxy-3-Chlorophenyl)-Anthranilic Acid; N-(2-Methyl-3-Chloro-4-Metoxyphenyl)-Anthranilic Acid; Telmisartan; Telmisartan Glucuronide; trimethylamine; thiomethyl-conjugate-acetaminophen; Trimethylamine N-oxide; Tolcapone; Tolcapone N-Acetyl Amino Metabolite; Tolcapone N-Acetyl Amino Glucuronide; Tolcapone Amine Derivative; Tolcapone Amine Glucuronide; Tolcapone 3-Beta-D-Glucuronide; Tempol 1-O-Glucuronide And 4-O-Glucoside; Tempol 4-O-Glucoside; Tempol 4-O-Glucuronide; Tempol Hydroxylamine; Trehalose; L-tryptophan; thiomethyl-sulphoxide-acetaminophen-glucuronide; thiosulfate(2-); tetradecanoate (n-C14:0); L-tyrosine; uracil; Uridine; L-valine; Xanthine; xanthosine; aldehydo-D-xylose; Zinc.